One subsystem of AGORA2 Klebsiella pneumoniae DMC0526, a genome-scale metabolic model of Klebsiella pneumoniae DMC0526, version 2.01: 3 reactions and 11 genes.
Reactions are grouped by the subsystem they have in other AGORA2 strains.

1. geranyl-diphosphate diphosphate-lyase [(3R)-linalool-forming]
   Geranyl diphosphate + H2O <=> (3R)-Linalool + Diphosphate  (cytoplasm)
   Genes: WP_020314775.1 or HK54_RS19085

2. geranial:NAD+ oxidoreductase
   H2O + NAD+ + trans-Citral <=> Geranic acid + 2 H+ + NADH  (cytoplasm)
   Genes: HK54_RS08270 or WP_002913227.1 or WP_002920570.1 or HK54_RS26285 or WP_002905425.1

3. 3-hydroxy-5-methylhex-4-enoyl-CoA:NAD+ oxidoreductase
   3-Hydroxy-5-methylhex-4-enoyl-CoA + NAD+ <=> 5-Methyl-3-oxo-4-hexenoyl-CoA + H+ + NADH  (cytoplasm)
   Genes: WP_071526697.1 or HK54_RS07155 or HK54_RS11060 or HK54_RS14000

Genes: WP_020314775.1, HK54_RS19085, HK54_RS08270, WP_002913227.1, WP_002920570.1, HK54_RS26285, WP_002905425.1, WP_071526697.1, HK54_RS07155, HK54_RS11060, HK54_RS14000

Subsystem: Geraniol degradation